Lactobacillus rhamnosus strain IBL027 (Tjmoutinho/Lactobacillus): Tryptophan metabolism
Organism: Lacticaseibacillus rhamnosus
4 reactions and 3 genes.
The model file names no subsystems; reactions are grouped by the subsystem or pathway that their identifiers have in BiGG, VMH, KEGG or MetaCyc, so a group may be only a fragment of its pathway.

reaction | equation | compartment | EC | gene rule | PMID
rxn03366_c: rxn03366 | H2O + NADP + 5-(2'-Formylethyl)-4,6-dihydroxypicolinate <-> NADPH + 2 H+ + 5-(2'-Carboxyethyl)-4,6-dihydroxypicolinate | cytosol | 1.2.1.- | 47715_._314_._peg_._2184 | -
rxn03365_c: rxn03365 | H2O + NAD + 5-(2'-Formylethyl)-4,6-dihydroxypicolinate <-> NADH + 2 H+ + 5-(2'-Carboxyethyl)-4,6-dihydroxypicolinate | cytosol | 1.2.1.- | 47715_._314_._peg_._2184 | -
rxn01418_c: 2-oxoadipate dehydrogenase complex | NAD + CoA + H+ + 2-Oxoadipate <-> NADH + CO2 + Glutaryl-CoA | cytosol | 1.2.4.2, 1.8.1.4, 2.3.1.61 | 47715_._314_._peg_._2678 | -
rxn02222_c: Indole-3-acetamide amidohydrolase | H2O + Indole-3-acetamide -> NH3 + Indoleacetate | cytosol | 3.5.1.4 | 47715_._314_._peg_._2946 | -

Genes: 47715_._314_._peg_._2184, 47715_._314_._peg_._2678, 47715_._314_._peg_._2946